Tyrosine metabolism in Enterococcus faecalis ATCC 10100
Subsystem of AGORA2 Enterococcus faecalis ATCC 10100, a genome-scale metabolic model of Enterococcus faecalis ATCC 10100, version 2.01. It holds 7 reactions and 13 genes.

reaction | equation | compartment | EC | gene rule | PMID
34DHOXPEGOX: 3, 4-Dihydroxyphenylethyleneglycol:NAD+ Oxidoreductase | 3,4-Dihydroxymandelaldehyde + H+ + NADH <=> 3,4-Dihydroxyphenylethyleneglycol + NAD+ | cytosol | 1.1.1.1 | WP_002365378.1 or WP_002357501.1 or WOW_RS11315 or WOW_RS12225 or WOW_RS07630 | -
3HLYTCL: 3-Hydroxy-L-Tyrosine Carboxy-Lyase | L-dopa + H+ => CO2 + Dopamine | cytosol | 4.1.1.28 | 1169312.3.568.peg | -
PPND: prephenate dehydrogenase | NAD+ + Prephenate => 3-(4-hydroxyphenyl)pyruvate + CO2 + NADH | cytosol | 1.3.1.12 | 1169312.3.1498_15.peg | -
TYRTA: Tyrosine Transaminase | 2-Oxoglutarate + L-tyrosine <=> 3-(4-hydroxyphenyl)pyruvate + L-glutamate | cytosol | 2.6.1.1, 2.6.1.5, 2.6.1.57, 2.6.1.9 | 1169312.3.152_21.peg or 1169312.3.2055_21.peg or 1169312.3.840_21.peg | -
PPND2: PrephenateNADP+ oxidoreductase(decarboxylating) | NADP+ + Prephenate => 3-(4-hydroxyphenyl)pyruvate + CO2 + NADPH | cytosol | 1.3.1.13 | WOW_RS10990 or WP_002371153.1 | -
PTPT: ATP:[protein]-L-tyrosine O-phosphotransferase (receptor-type) | ATP + H+ + Protein tyrosine <=> Protein Tyrosine Phosphate + ADP | cytosol | - | WP_010829437.1 | -
TYRCBOX: L-Tyrosine Carboxy-Lyase | H+ + L-tyrosine => CO2 + Tyramine | cytosol | 4.1.1.25, 4.1.1.28 | 1169312.3.568.peg | -

Genes: WP_002365378.1, WP_002357501.1, WOW_RS11315, WOW_RS12225, WOW_RS07630, 1169312.3.568.peg, 1169312.3.1498_15.peg, WOW_RS10990, WP_002371153.1, WP_010829437.1, 1169312.3.152_21.peg, 1169312.3.2055_21.peg, 1169312.3.840_21.peg